Path2Models BMID000000140278: Porphyrin and chlorophyll metabolism
Organism: Anaplasma centrale (strain Israel)
12 reactions and 11 genes.
The model assigns no subsystems; reactions are grouped by the KEGG pathway of their KEGG reaction, so a group may be only a fragment of its pathway. Arrows are two-way because the pipeline did not curate directions.

1. succinyl-CoA:glycine C-succinyltransferase (decarboxylating), EC 2.3.1.37
   H(+) + glycine + succinyl-CoA(5-) <=> CoA + CO(2) + 5-aminolevulinate  (intracellular)
   Genes: ACIS_00197

2. 5-aminolevulinate hydro-lyase (adding 5-aminolevulinate and cyclizing; porphobilinogen-forming), EC 4.2.1.24
   H(+) + 2 H2O + porphobilinogen(1-) <=> 2 5-aminolevulinate  (intracellular)
   Genes: ACIS_00880

3. Coproporphyrinogen:oxygen oxidoreductase(decarboxylating), EC 1.3.3.3
   2 H(+) + dioxygen + coproporphyrinogen III(4-) <=> 2 CO(2) + 2 H2O + protoporphyrinogen(2-)  (intracellular)
   Genes: ACIS_00567

4. Uroporphyrinogen-III carboxy-lyase, EC 4.1.1.37
   4 H(+) + uroporphyrinogen III(8-) <=> 4 CO(2) + coproporphyrinogen III(4-)  (intracellular)
   Genes: ACIS_00103

5. Uroporphyrinogen I carboxy-lyase, EC 4.1.1.37
   4 H(+) + uroporphyrinogen I <=> 4 CO(2) + coproporphyrinogen I  (intracellular)
   Genes: ACIS_00103

6. coproporphyrinogen-III:S-adenosyl-L-methionine oxidoreductase(decarboxylating), EC 1.3.99.22
   2 CO(2) + 2 5'-deoxyadenosine + protoporphyrinogen(2-) + 2 L-methionine zwitterion <=> 2 S-adenosyl-L-methionine + coproporphyrinogen III(4-)  (intracellular)
   Genes: ACIS_00567

7. protoheme IX farnesyltransferase, EC 2.5.1.-
   H2O + heme b + Farnesyl diphosphate <=> diphosphate(3-) + ferroheme o  (intracellular)
   Genes: ACIS_00343

8. R07412
   ferroheme o <=> heme a  (intracellular)
   Genes: ACIS_01134

9. L-glutamate:tRNA(Glu) ligase (AMP-forming), EC 6.1.1.17, 6.1.1.24
   ATP + L-glutamate + tRNA(Glu) <=> diphosphate(3-) + AMP + L-glutamyl-tRNA(Glu)  (intracellular)
   Genes: ACIS_00054 or ACIS_00560

10. protoheme ferro-lyase (protoporphyrin-forming), EC 4.99.1.1
   2 H(+) + heme b <=> Fe(2+) + Protoporphyrin  (intracellular)
   Genes: ACIS_00418

11. Hydroxymethylbilane hydro-lyase(cyclizing), EC 4.2.1.75
   H2O + uroporphyrinogen III(8-) <=> preuroporphyrinogen(8-)  (intracellular)
   Genes: ACIS_00505

12. porphobilinogen:(4-[2-carboxyethyl]-3-[carboxymethyl]pyrrol-2-yl)methyltransferase (hydrolysing), EC 2.5.1.61, 4.2.1.24, 4.3.1.8
   H2O + 4 porphobilinogen(1-) <=> 4 NH4(+) + preuroporphyrinogen(8-)  (intracellular)
   Genes: ACIS_00620

Genes: ACIS_00197, ACIS_00567, ACIS_00343, ACIS_00418, ACIS_00103, ACIS_00505, ACIS_00620, ACIS_00880, ACIS_00054, ACIS_00560, ACIS_01134